A KEGG organism pathway
Organism: Klebsiella michiganensis HKOPL1 (Prokaryotes > Bacteria > Enterobacteria > Klebsiella)
Genes are placed on KEGG's reference pathway by orthology. The organism may not use every step.

## Reaction sequence 1
(1) Ascorbate => L-Ascorbate 6-phosphate. Protein N(pi)-phospho-L-histidine + Ascorbate <=> Protein histidine + L-Ascorbate 6-phosphate (R07671, EC 2.7.1.194). Catalysed by ascorbate PTS system EIIA or EIIAB component: J415_00815, J415_02750, J415_11160, J415_16770, J415_21660; ascorbate PTS system EIIB component: J415_00820, J415_02770, J415_11165, J415_16775, J415_21640; ascorbate PTS system EIIC component: ulaA (J415_00825), J415_02765, ulaA (J415_11170), ulaA (J415_16780), J415_21645.
(2) L-Ascorbate 6-phosphate => 3-Dehydro-L-gulonate 6-phosphate. L-Ascorbate 6-phosphate + H2O <=> 3-Dehydro-L-gulonate 6-phosphate (R07677, EC 3.1.1.-). Catalysed by L-ascorbate 6-phosphate lactonase: J415_00830.
(3) 3-Dehydro-L-gulonate 6-phosphate => L-Xylulose 5-phosphate. 3-Dehydro-L-gulonate 6-phosphate + H+ <=> L-Xylulose 5-phosphate + CO2 (R07125, EC 4.1.1.85). Catalysed by 3-dehydro-L-gulonate-6-phosphate decarboxylase: ulaD (J415_00810), sgbH (J415_04055).
(4) L-Xylulose 5-phosphate => L-Ribulose 5-phosphate. L-Ribulose 5-phosphate <=> L-Xylulose 5-phosphate (R03244, EC 5.1.3.22). Catalysed by L-ribulose-5-phosphate 3-epimerase: J415_00805, J415_04050, J415_23055.
(5) L-Ribulose 5-phosphate <=> D-Xylulose 5-phosphate (R05850, EC 5.1.3.4). Catalysed by L-ribulose-5-phosphate 4-epimerase: sgaE (J415_00800), sgbE (J415_04045), sgbE (J415_23050), araD (J415_26965).

## Reaction sequence 2
(1) UDP-glucose => UDP-glucuronate. UDP-glucose + H2O + 2 NAD+ <=> UDP-glucuronate + 2 NADH + 2 H+ (R00286, EC 1.1.1.22). Catalysed by UDPglucose 6-dehydrogenase: J415_12470.
(2) UDP-glucuronate <=> UDP-D-galacturonate (R01385, EC 5.1.3.6). Catalysed by UDP-glucuronate 4-epimerase: J415_12485.

## Further reactions
D-Glucarate <=> 5-Dehydro-4-deoxy-D-glucarate. D-Glucarate <=> 5-Dehydro-4-deoxy-D-glucarate + H2O (R02752, EC 4.2.1.40). Catalysed by glucarate dehydratase: J415_08520.
5-Dehydro-4-deoxy-D-glucarate <=> 2-Hydroxy-3-oxopropanoate + Pyruvate. 5-Dehydro-4-deoxy-D-glucarate <=> Pyruvate + 2-Hydroxy-3-oxopropanoate (R02754, EC 4.1.2.20). Catalysed by 2-dehydro-3-deoxyglucarate aldolase: J415_06295.
2-Hydroxy-3-oxopropanoate + Pyruvate <=> 2-Dehydro-3-deoxy-D-glucarate (R03277, EC 4.1.2.20). Catalysed by 2-dehydro-3-deoxyglucarate aldolase: J415_06295.
D-Glucarate <=> 2-Dehydro-3-deoxy-D-glucarate. D-Glucarate <=> 2-Dehydro-3-deoxy-D-glucarate + H2O (R08056, EC 4.2.1.40). Catalysed by glucarate dehydratase: J415_08520.
L-Galactonate => D-Tagaturonate. L-Galactonate + NAD+ <=> D-Tagaturonate + NADH + H+ (R12146, EC 1.1.1.414). Catalysed by L-galactonate 5-dehydrogenase: J415_27610.
3-Dehydro-L-gulonate <=> (4R,5S)-4,5,6-Trihydroxy-2,3-dioxohexanoate. 3-Dehydro-L-gulonate + NAD+ <=> (4R,5S)-4,5,6-Trihydroxy-2,3-dioxohexanoate + NADH + H+ (R02637, EC 1.1.1.130). Catalysed by 3-dehydro-L-gulonate 2-dehydrogenase: J415_04080.
3-Dehydro-L-gulonate <=> (4R,5S)-4,5,6-Trihydroxy-2,3-dioxohexanoate. 3-Dehydro-L-gulonate + NADP+ <=> (4R,5S)-4,5,6-Trihydroxy-2,3-dioxohexanoate + NADPH + H+ (R02639, EC 1.1.1.130). Catalysed by 3-dehydro-L-gulonate 2-dehydrogenase: J415_04080.
D-Galactarate <=> 5-Dehydro-4-deoxy-D-glucarate. D-Galactarate <=> 5-Dehydro-4-deoxy-D-glucarate + H2O (R05608, EC 4.2.1.42). Catalysed by galactarate dehydratase: garD (J415_06285); L-talarate/galactarate dehydratase: J415_17725.
3-Dehydro-L-gulonate => 3-Dehydro-L-gulonate 6-phosphate. 3-Dehydro-L-gulonate + ATP <=> 3-Dehydro-L-gulonate 6-phosphate + ADP (R07127, EC 2.7.1.53). Catalysed by L-xylulokinase: J415_04060, J415_16620, J415_23060.

The pathway described above: Ascorbate and aldarate metabolism - Klebsiella michiganensis HKOPL1
KEGG pathway koy00053
Class: Metabolism > Carbohydrate metabolism

## Modules complete in this genome
Ascorbate degradation, ascorbate => D-xylulose-5P (M00550)
UDP-GlcA/GalA biosynthesis, UDP-Glc => UDP-GlcA => UDP-GalA (M00999)
